De Novo Triacylglycerol Biosynthesis TG(18:2(9Z,12Z)/20:0/18:4(6Z,9Z,12Z,15Z)) (SMP0156671)

Organism: Bos taurus
Category: Metabolite Pathway / Metabolic
Propagated by homology from SMP0024173

Description
A triglyceride (TG, triacylglycerol, TAG, or triacylglyceride) is an ester derived from glycerol and three fatty acids. Triglycerides are the main constituents of body fat in humans and other animals, as well as vegetable fat. They are also present in the blood to enable the bidirectional transference of adipose fat and blood glucose from the liver, and are a major component of human skin oils. (Wikipedia) De novo biosynthesis of triglycerides is also known as the phosphatidic acid pathway, and it is mainly associated with the liver and adipose tissue. All membrane-localized enzymes are coloured dark green in the image. First, dihydroxyacetone phosphate (or glycerone phosphate) from glycolysis is used by the cytosolic enzyme glycerol-3-phosphate dehydrogenase [NAD(+)] to synthesize sn-glycerol 3-phosphate. Second, the mitochondrial outer membrane enzyme glycerol-3-phosphate acyltransferase esterifies an acyl-group to the sn-1 position of sn-glycerol 3-phosphate to form 1-acyl-sn-glycerol 3-phosphate (lysophosphatidic acid or LPA). The next three steps are localized to the endoplasmic reticulum membrane. The enzyme 1-acyl-sn-glycerol-3-phosphate acyltransferase converts LPA into phosphatidic acid (1,2-diacyl-sn-glycerol 3-phosphate) by esterifying an acyl-group to the sn-2 position of the glycerol backbone. Next, magnesium-dependent phosphatidate phosphatase catalyzes the conversion of phosphatidic acid into diacylglycerol. Last, the enzyme diacylglycerol O-acyltransferase synthesizes triacylglycerol from diacylglycerol and a fatty acyl-CoA.

References
PMID 16305752, PMID 16276094, PMID 11860120, PMID 19393038, PMID 11827942, PMID 12077321